Tryptophan metabolism in Helicobacter pylori Hp P 2b
Subsystem of AGORA2 Helicobacter pylori Hp P 2b, a genome-scale metabolic model of Helicobacter pylori Hp P 2b, version 2.01. It holds 13 reactions and 21 genes.
Reactions are grouped by the subsystem they have in other AGORA2 strains.

1. Acetyl Coenzyme A C-Acetyltransferase (ACACT1r), EC 2.3.1.9
   2 Acetyl-CoA <=> Acetoacetyl-CoA + CoA  (cytoplasm)
   Genes: AYS08_RS03725 or AYS08_RS03725 or WP_001006992.1

2. 2-Aminomuconate Reductase (AMCOXO), EC 1.5.1.-
   2-aminomuconate(2-) + H2O + H+ + NADPH => 2-oxoadipate(2-) + NADP+ + Ammonium  (cytoplasm)
   Genes: WP_001169397.1

3. anthranilate synthase (ANS), EC 4.1.3.27
   chorismate + L-glutamine => anthranilate + L-glutamate + H+ + Pyruvate  (cytoplasm)
   Genes: 992099.3.1446_2.peg or 992099.3.1447_1.peg

4. anthranilate phosphoribosyltransferase (ANPRT), EC 2.4.2.18
   anthranilate + 5-Phospho-alpha-D-ribose 1-diphosphate => Diphosphate + N-(5-Phospho-D-ribosyl)anthranilate  (cytoplasm)
   Genes: 992099.3.1445_5.peg

5. phosphoribosylanthranilate isomerase (PRAI), EC 5.3.1.24
   N-(5-Phospho-D-ribosyl)anthranilate <=> 1-(2-Carboxyphenylamino)-1-deoxy-D-ribulose 5-phosphate  (cytoplasm)
   Genes: 992099.3.1444_9_6.peg

6. indole-3-glycerol-phosphate synthase (IGPS), EC 4.1.1.48
   1-(2-Carboxyphenylamino)-1-deoxy-D-ribulose 5-phosphate + H+ => C-(3-Indolyl)-glycerol 3-phosphate + CO2 + H2O  (cytoplasm)
   Genes: 992099.3.1444_9_6.peg

7. tryptophan synthase (indoleglycerol phosphate) (TRPS1), EC 4.2.1.20
   C-(3-Indolyl)-glycerol 3-phosphate + L-serine => Glyceraldehyde 3-phosphate + H2O + L-tryptophan  (cytoplasm)
   Genes: 992099.3.1442_10.peg or 992099.3.1443_11.peg

8. (1S,2R)-1-C-(indol-3-yl)glycerol 3-phosphate (TRPS3r), EC 4.2.1.20
   C-(3-Indolyl)-glycerol 3-phosphate <=> Glyceraldehyde 3-phosphate + Indole  (cytoplasm)
   Genes: (AYS08_RS06910 and AYS08_RS06915) or AYS08_RS01200

9. tryptophan synthase (indole) (TRPS2), EC 4.2.1.122, 4.2.1.20
   Indole + L-serine => H2O + L-tryptophan  (cytoplasm)
   Genes: (AYS08_RS06910 and AYS08_RS06915) or AYS08_RS01200

10. anthranilate synthase 2 (ANS2), EC 4.1.3.27
   chorismate + Ammonium => anthranilate + H2O + H+ + Pyruvate  (cytoplasm)
   Genes: (AYS08_RS06935 or AYS08_RS00615) and AYS08_RS06930

11. 5-(2-Formylethyl)-4,6-dihydroxypicolinate: NADP+ Oxidoreductase (FEDHPNTOR)
   5-(beta-Formylethyl)-4,6-dihydroxypicolinate + H2O + NADP+ <=> 5-(beta-Carboxyethyl)-4,6-dihydroxypicolinate + 2 H+ + NADPH  (cytoplasm)
   Genes: AYS08_RS06425 or WP_000860934.1

12. 5-(2-Formylethyl)-4,6-dihydroxypicolinate: NAD+ Oxidoreductase (FEDHPOR)
   5-(beta-Formylethyl)-4,6-dihydroxypicolinate + H2O + NAD+ <=> 5-(beta-Carboxyethyl)-4,6-dihydroxypicolinate + 2 H+ + NADH  (cytoplasm)
   Genes: AYS08_RS06425 or WP_000860934.1

13. Catalase (HMR_4227), EC 1.11.1.6
   2 3-hydroxyanthranilate + 4 O2 => Cinnavalininate + 2 Hydrogen peroxide + 4 H+ + 2 superoxide  (cytoplasm)
   Genes: WP_000719605.1 or WP_000247377.1 or AYS08_RS04605 or AYS08_RS02670